One subsystem of model1 (rafaefarrukh/BSc_Thesis), a genome-scale metabolic model of an organism or community that the file does not name: 42 reactions and 26 genes.
The model file names no subsystems; reactions are grouped by the subsystem or pathway that their identifiers have in BiGG, VMH, KEGG or MetaCyc, so a group may be only a fragment of its pathway.

1. Coprogen Fe-loading reaction (spontaneaous)
   Coprogen unloaded (no Fe(III)) + Iron (Fe3+) → Coprogen  (extracellular space)
   Genes: none (spontaneous)

2. 23dhbsz3 Fe III sequestration
   2-3-dihydroxybenzoylserine trimer + Iron (Fe3+) → 2-3-dihydroxybenzoylserine trimer-Fe-III  (extracellular space)
   Genes: none (spontaneous)

3. FMNH2-dependent monooxygenase, EC 1.14.14.5
   Reduced FMN + Isethionic acid + O2 → FMN C17H19N4O9P + Glycolaldehyde + H2O + H+ + Sulfite  (cytosol)

4. FMNH2-dependent monooxygenase (ethanesulfonate)
   Ethanesulfonate + Reduced FMN + O2 → Acetaldehyde + FMN C17H19N4O9P + H2O + H+ + Sulfite  (cytosol)

5. FMNH2-dependent monooxygenase (butanesulfonate), EC 1.14.14.5
   Butanesulfonate + Reduced FMN + O2 → Butanal + FMN C17H19N4O9P + H2O + H+ + Sulfite  (cytosol)

6. FMNH2-dependent monooxygenase (sulfoacetate)
   Reduced FMN + O2 + Sulfoacetate → FMN C17H19N4O9P + Glyoxylate + H2O + H+ + Sulfite  (cytosol)

7. Dicitrate Fe(III) binding (spontaneous)
   2 Citrate + Iron (Fe3+) → Fe(III)dicitrate  (extracellular space)
   Genes: none (spontaneous)

8. Iron (III) transport via ABC system (periplasm to cytoplasm), EC 3.6.3.30
   ATP [cytosol] + Iron (Fe3+) [periplasm] + H2O [cytosol] → ADP [cytosol] + Iron (Fe3+) [cytosol] + H+ [cytosol] + Phosphate [cytosol]
   Genes: MPDKNC_00785 or (MPDKNC_00786 and MPDKNC_00787) or (MPDKNC_00916 and MPDKNC_00918) or (MPDKNC_00916 and MPDKNC_02632 and MPDKNC_00785)

9. Enterobactin Fe(III) binding (spontaneous)
   Enterochelin + Iron (Fe3+) → Fe-enterobactin  (extracellular space)
   Genes: none (spontaneous)

10. Ferroxamine Fe3-loading reaction (spontaneous)
   Iron (Fe3+) + Ferroxamine minus Fe(3) → Generic ferrioxamine-Fe-III  (extracellular space)
   Genes: none (spontaneous)

11. Hydrogen sulfide oxidation
   Hydrogen sulfide + 2 O2 → 2 H+ + Sulfate  (cytosol)
   Genes: none (spontaneous)

12. Mercury (Hg+2) ABC transporter (periplasm)
   ATP [cytosol] + H2O [cytosol] + Mercury charged 2 [cytosol] → ADP [cytosol] + H+ [cytosol] + Mercury charged 2 [periplasm] + Phosphate [cytosol]
   Genes: MPDKNC_01198

13. Mercury (Hg+2) transport out via proton antiport (periplasm)
   H+ [periplasm] + Mercury charged 2 [cytosol] → H+ [cytosol] + Mercury charged 2 [periplasm]
   Genes: MPDKNC_01298 or MPDKNC_03775

14. Potassium ABC transporter (periplasm), EC 3.6.3.10, 3.6.3.12
   ATP [cytosol] + H2O [cytosol] + Potassium [periplasm] → ADP [cytosol] + H+ [cytosol] + Potassium [cytosol] + Phosphate [cytosol]
   Genes: MPDKNC_03608 and MPDKNC_03610

15. Manganese (Mn+2) transport out via proton antiport (periplasm)
   H+ [periplasm] + Manganese [cytosol] → H+ [cytosol] + Manganese [periplasm]
   Genes: MPDKNC_01298 or MPDKNC_03775

16. Molybdate transport via ABC system (periplasm), EC 3.6.3.29
   ATP [cytosol] + H2O [cytosol] + Molybdate [periplasm] → ADP [cytosol] + H+ [cytosol] + Molybdate [cytosol] + Phosphate [cytosol]
   Genes: (MPDKNC_00318 and MPDKNC_00319) or (MPDKNC_00318 and MPDKNC_00319 and MPDKNC_00678) or (MPDKNC_00679 and MPDKNC_00680 and MPDKNC_00681 and MPDKNC_00678)

17. Sodium transport out via proton antiport (cytoplasm to periplasm)
   H+ [periplasm] + Sodium [cytosol] → H+ [cytosol] + Sodium [periplasm]
   Genes: MPDKNC_00584 or MPDKNC_03963

18. Ammonia reversible transport (periplasm)
   Ammonium [periplasm] ⇌ Ammonium [cytosol]
   Genes: none (spontaneous)

19. Nitric Oxide Synthase (intermediate forming)
   L-Arginine + NADPH + O2 → H2O + NADP+ + N-(omega)-Hydroxyarginine  (cytosol)
   Genes: MPDKNC_00630

20. N-omega-Hydroxyarginine NADPH oxygen oxidoreductase
   NADPH + 2 N-(omega)-Hydroxyarginine + O2 ⇌ 2 L-Citrulline + 3 H+ + NADP+ + 2 Nitric oxide  (cytosol)
   Genes: MPDKNC_00630

21. O2 transport via diffusion (periplasm)
   O2 [periplasm] ⇌ O2 [cytosol]
   Genes: none (spontaneous)

22. Phosphate reversible transport via symport (periplasm)
   H+ [periplasm] + Phosphate [periplasm] → H+ [cytosol] + Phosphate [cytosol]

23. Salmochelin s2 Fe III sequestration
   Iron (Fe3+) + Salmochelin-S2 → Salmochelin-S2-Fe-III  (extracellular space)
   Genes: none (spontaneous)

24. Salmochelin S4 Fe III binding spontaneous
   Iron (Fe3+) + Salmochelin-S4 → Salmochelin-S4-Fe-III  (extracellular space)
   Genes: none (spontaneous)

25. Sulfate transport via ABC system (periplasm), EC 3.6.3.25
   ATP [cytosol] + H2O [cytosol] + Sulfate [periplasm] → ADP [cytosol] + H+ [cytosol] + Phosphate [cytosol] + Sulfate [cytosol]
   Genes: MPDKNC_00318 or (MPDKNC_00319 and MPDKNC_00318) or (MPDKNC_00318 and MPDKNC_00678) or (MPDKNC_00319 and MPDKNC_00318 and MPDKNC_00678) or (MPDKNC_00679 and MPDKNC_00680 and MPDKNC_00681 and MPDKNC_00678)

26. Thiosulfate transport via ABC system (periplasm), EC 3.6.3.25
   ATP [cytosol] + H2O [cytosol] + Thiosulfate [periplasm] → ADP [cytosol] + H+ [cytosol] + Phosphate [cytosol] + Thiosulfate [cytosol]
   Genes: MPDKNC_00318 or (MPDKNC_00319 and MPDKNC_00318) or (MPDKNC_00318 and MPDKNC_00678) or (MPDKNC_00319 and MPDKNC_00318 and MPDKNC_00678) or (MPDKNC_00679 and MPDKNC_00680 and MPDKNC_00681 and MPDKNC_00678)

27. Cadmium (Cd+2) ABC transporter (periplasm), EC 3.6.3.3, 3.6.3.46
   ATP [cytosol] + Cadmium [cytosol] + H2O [cytosol] → ADP [cytosol] + Cadmium [periplasm] + H+ [cytosol] + Phosphate [cytosol]
   Genes: MPDKNC_01198

28. Cadmium (+2) transport in via permease (no H+)
   Cadmium [periplasm] → Cadmium [cytosol]

29. Cadmium (Cd+2) transport out via proton antiport (periplasm)
   Cadmium [cytosol] + H+ [periplasm] → Cadmium [periplasm] + H+ [cytosol]
   Genes: MPDKNC_01298 or MPDKNC_03775

30. Cobalt (Co+2) ABC transporter (periplasm)
   ATP [cytosol] + Co2+ [cytosol] + H2O [cytosol] → ADP [cytosol] + Co2+ [periplasm] + H+ [cytosol] + Phosphate [cytosol]
   Genes: MPDKNC_00627 or MPDKNC_01198

31. Cobalt II transport via ABC system periplasm I
   ATP [cytosol] + Co2+ [periplasm] + H2O [cytosol] → ADP [cytosol] + Co2+ [cytosol] + H+ [cytosol] + Phosphate [cytosol]
   Genes: MPDKNC_00627

32. Cobalt (Co+2) transport out via proton antiport (periplasm)
   Co2+ [cytosol] + H+ [periplasm] → Co2+ [periplasm] + H+ [cytosol]
   Genes: MPDKNC_01298 or MPDKNC_03775

33. Copper (Cu+2) ABC transporter (periplasm), EC 3.6.3.4
   ATP [cytosol] + Copper [cytosol] + H2O [cytosol] → ADP [cytosol] + Copper [periplasm] + H+ [cytosol] + Phosphate [cytosol]
   Genes: MPDKNC_01198

34. Copper transport in via permease (no H+)
   Copper [periplasm] → Copper [cytosol]

35. Iron (II) transport via ABC system (periplasm)
   ATP [cytosol] + Fe2+ [periplasm] + H2O [cytosol] → ADP [cytosol] + Fe2+ [cytosol] + H+ [cytosol] + Phosphate [cytosol]
   Genes: MPDKNC_03096 or MPDKNC_04458

36. Iron (Fe+2) transport out via proton antiport (periplasm)
   Fe2+ [cytosol] + H+ [periplasm] → Fe2+ [periplasm] + H+ [cytosol]
   Genes: MPDKNC_01298 or MPDKNC_03775

37. Nickle (Ni+2) ABC transporter (periplasm), EC 3.6.3.24
   ATP [cytosol] + H2O [cytosol] + Nickel [cytosol] → ADP [cytosol] + H+ [cytosol] + Nickel [periplasm] + Phosphate [cytosol]
   Genes: MPDKNC_01198

38. Nickel transport via ABC system (uptake, periplasm), EC 3.6.3.24
   ATP [cytosol] + H2O [cytosol] + Nickel [periplasm] → ADP [cytosol] + H+ [cytosol] + Nickel [cytosol] + Phosphate [cytosol]
   Genes: MPDKNC_00627 or MPDKNC_03969 or (MPDKNC_03970 and MPDKNC_03969)

39. Nickle (Ni+2) transport out via proton antiport (periplasm)
   H+ [periplasm] + Nickel [cytosol] → H+ [cytosol] + Nickel [periplasm]
   Genes: MPDKNC_01298 or MPDKNC_03775

40. Zinc (Zn+2) ABC transporter, efflux (periplasm), EC 3.6.3.5
   ATP [cytosol] + H2O [cytosol] + Zinc [cytosol] → ADP [cytosol] + H+ [cytosol] + Phosphate [cytosol] + Zinc [periplasm]
   Genes: MPDKNC_01198

41. Zinc (Zn+2) transport via ABC system (periplasm), EC 3.6.3.5
   ATP [cytosol] + H2O [cytosol] + Zinc [periplasm] → ADP [cytosol] + H+ [cytosol] + Phosphate [cytosol] + Zinc [cytosol]
   Genes: MPDKNC_00507 or MPDKNC_00627

42. Zinc (Zn+2) transport out via proton antiport (periplasm)
   H+ [periplasm] + Zinc [cytosol] → H+ [cytosol] + Zinc [periplasm]
   Genes: MPDKNC_01298 or MPDKNC_03775

Genes: MPDKNC_01198, MPDKNC_01298, MPDKNC_03775, MPDKNC_00627, MPDKNC_03096, MPDKNC_04458, MPDKNC_00785, MPDKNC_00786, MPDKNC_00787, MPDKNC_00916, MPDKNC_00918, MPDKNC_02632, MPDKNC_03608, MPDKNC_03610, MPDKNC_00318, MPDKNC_00319, MPDKNC_00678, MPDKNC_00679, MPDKNC_00680, MPDKNC_00681, MPDKNC_00584, MPDKNC_03963, MPDKNC_03969, MPDKNC_03970, MPDKNC_00630, MPDKNC_00507

Subsystem: Inorganic Ion Transport and Metabolism